AGORA2 Acinetobacter baumannii UMB001: Purine synthesis
Organism: Acinetobacter baumannii UMB001
12 reactions and 11 genes.

1. adenylsuccinate lyase (ADSL1r), EC 4.3.2.2
   N6-(1,2-Dicarboxyethyl)-AMP <-> AMP + Fumarate  (cytosol)
   Genes: UMB001_RS0100100

2. adenylosuccinate lyase (ADSL2r), EC 4.3.2.2
   (S)-2-[5-Amino-1-(5-phospho-D-ribosyl)imidazole-4-carboxamido]succinate <-> 5-Amino-1-(5-Phospho-D-ribosyl)imidazole-4-carboxamide + Fumarate  (cytosol)
   Genes: UMB001_RS0100100

3. Phosphoribosylaminoimidazolecarboxamide Formyltransferase (AICART), EC 2.1.2.3
   10-Formyltetrahydrofolate + 5-Amino-1-(5-Phospho-D-ribosyl)imidazole-4-carboxamide <-> 5-Formamido-1-(5-phospho-D-ribosyl)imidazole-4-carboxamide + 5,6,7,8-Tetrahydrofolate  (cytosol)
   Genes: 933263.3.781_12.peg

4. IMP Cyclohydrolase (IMPC), EC 2.1.2.3, 3.5.4.10
   H2O + IMP <-> 5-Formamido-1-(5-phospho-D-ribosyl)imidazole-4-carboxamide  (cytosol)
   Genes: 933263.3.781_12.peg

5. Glutamine Phosphoribosyldiphosphate Amidotransferase (GLUPRT), EC 2.4.2.14
   L-glutamine + H2O + 5-Phospho-alpha-D-ribose 1-diphosphate -> L-glutamate + Diphosphate + 5-Phospho-beta-D-ribosylamine  (cytosol)
   Genes: 933263.3.846.peg

6. phosphoribosylglycinamide synthetase (PRAGS), EC 6.3.4.13
   ATP + Glycine + 5-Phospho-beta-D-ribosylamine -> ADP + N1-(5-Phospho-D-ribosyl)glycinamide + H+ + phosphate  (cytosol)
   Genes: 933263.3.782.peg

7. phosphoribosylglycinamide formyltransferase, irreversible (GARFTi), EC 2.1.2.2
   10-Formyltetrahydrofolate + N1-(5-Phospho-D-ribosyl)glycinamide -> N2-Formyl-N1-(5-phospho-D-ribosyl)glycinamide + H+ + 5,6,7,8-Tetrahydrofolate  (cytosol)
   Genes: 933263.3.153_3.peg or 933263.3.2461_4.peg

8. Phosphoribosylformylglycinamidine Synthase (PRFGS), EC 6.3.5.3
   ATP + N2-Formyl-N1-(5-phospho-D-ribosyl)glycinamide + L-glutamine + H2O -> ADP + 2-(Formamido)-N1-(5-phospho-D-ribosyl)acetamidine + L-glutamate + H+ + phosphate  (cytosol)
   Genes: 933263.3.130_5_6.peg or 933263.3.130_5_6.peg

9. phosphoribosylaminoimidazole synthase (PRAIS), EC 6.3.3.1
   ATP + 2-(Formamido)-N1-(5-phospho-D-ribosyl)acetamidine -> ADP + 5-amino-1-(5-phospho-D-ribosyl)imidazole + 2 H+ + phosphate  (cytosol)
   Genes: 933263.3.152_8.peg

10. Phosphoribosylaminoimidazole carboxylase (AIRC4), EC 4.1.1.21
   5-amino-1-(5-phospho-D-ribosyl)imidazole + ATP + Bicarbonate -> 5-amino-1-(5-phospho-D-ribosyl)imidazole-4-carboxylate + ADP + H+ + phosphate  (cytosol)
   Genes: 933263.3.2347_9.peg

11. phosphoribosylaminoimidazolesuccinocarboxamide synthase (PRASCSi), EC 6.3.2.6
   5-amino-1-(5-phospho-D-ribosyl)imidazole-4-carboxylate + L-aspartate + ATP -> (S)-2-[5-Amino-1-(5-phospho-D-ribosyl)imidazole-4-carboxamido]succinate + ADP + H+ + phosphate  (cytosol)
   Genes: 933263.3.2581_10.peg

12. GAR transformylase-T (GART), EC 2.1.2.-
   ATP + Formate + N1-(5-Phospho-D-ribosyl)glycinamide -> ADP + N2-Formyl-N1-(5-phospho-D-ribosyl)glycinamide + H+ + phosphate  (cytosol)
   Genes: UMB001_RS0112355